L_lactis_310 (DriesClose/Validation-PaRMMoSaHN): 2-carboxy-1,4-naphthoquinol biosynthesis
Organism: an organism or community that the file does not name
8 reactions and 6 genes.

reaction | equation | compartment | EC | gene rule | PMID
Chorismate hydroxymutase | Chorismate <-> Isochorismate | cytosol | 5.4.4.2 | MAHDIM_04410 | -
2-succinyl-5-enolpyruvyl-6-hydroxy-3-cyclohexene-1-carboxylate synthase | H+ + 2-Oxoglutarate + Isochorismate -> CO2 + 2-Succinyl-5-enolpyruvyl-6-hydroxy-3-cyclohexene-1-carboxylate | cytosol | 2.2.1.9 | MAHDIM_04405 | -
2-succinyl-6-hydroxy-2,4-cyclohexadiene-1-carboxylate synthase | 2-Succinyl-5-enolpyruvyl-6-hydroxy-3-cyclohexene-1-carboxylate -> Pyruvate + SHCHC | cytosol | 4.2.99.20 | MAHDIM_04400 | -
(1R,6R)-6-hydroxy-2-succinylcyclohexa-2,4-diene-1-carboxylate hydrolyase (2-succinylbenzoate-forming) | SHCHC -> H2O + Succinylbenzoate | cytosol | 4.2.1.113 | MAHDIM_04385 | -
O-Succinylbenzoate:CoA ligase (AMP-forming) | ATP + CoA + Succinylbenzoate -> PPi + H+ + AMP + Succinylbenzoyl-CoA | cytosol | 6.2.1.26 | MAHDIM_04390 | -
O-Succinylbenzoyl-CoA 1,4-dihydroxy-2-naphthoate-lyase | Succinylbenzoyl-CoA -> CoA + 1-4-Dihydroxy-2-naphthoate | cytosol | 4.1.3.36 | MAHDIM_04395 | -
4-(2-carboxyphenyl)-4-oxobutanoyl-CoA dehydratase (cyclizing) | H+ + Succinylbenzoyl-CoA -> H2O + 1,4-Dihydroxy-2-naphthoyl-CoA | cytosol | 4.1.3.36 | MAHDIM_04395 | -
1,4-dihydroxy-2-naphthoyl-CoA hydrolase | H2O + 1,4-Dihydroxy-2-naphthoyl-CoA -> H+ + CoA + 1-4-Dihydroxy-2-naphthoate | cytosol | 3.1.2.28 | - | -